PROTEIN ASSEMBLY in an organism or community that the file does not name
Subsystem of iCHO3K_cho_generic (LewisLabUCSD/iCHO3K), a genome-scale metabolic model of an organism or community that the file does not name. It holds 27 reactions and 34 genes.

reaction | equation | compartment | EC | gene rule | PMID
HMR_5166: Apo-Ai Protein Assembly | 17 l-argininium(1+) + 16 l-aspartate(1-) + 801 atp c10h12n5o13p3 + 5 l-asparagine + 1068 h2o + 19 l-glutamine + 30 l-glutamate(1-) + 23 l-alanine + 10 l-proline + 4 l-methionine + 6 l-histidine + 16 l-serine + 11 glycine + 12 l-threonine + 41 l-leucine + 22 l-lysinium(1+) + 8 l-phenylalanine + 5 l-tryptophan + 7 l-tyrosine + 15 l-valine -> 801 phosphate + 801 adp c10h12n5o10p2 + apoa1 | cytosol | - | 100751120 or 100772590 | -
GapFill-R02925 | FAD + Sorbitol <-> FADH2 + l-sorbose | cytosol | - | 100755419 or 100768750 | -
r0598: L-Fucose ketol-isomerase Fructose and mannose metabolism EC:5.3.1.25 | l-fucose -> l-fuculose | cytosol | 5.3.1.3 | - | -
r1092: Albumin Protein Assembly | 27 l-argininium(1+) + 36 l-aspartate(1-) + 2436 atp c10h12n5o13p3 + 17 l-asparagine + 2436 h2o + 20 l-glutamine + 62 l-glutamate(1-) + 63 l-alanine + 24 l-proline + 7 l-methionine + 16 l-histidine + 28 l-serine + 13 glycine + 29 l-threonine + 35 l-cysteine + 9 l-isoleucine + 64 l-leucine + 60 l-lysinium(1+) + 35 l-phenylalanine + 2 l-tryptophan + 19 l-tyrosine + 43 l-valine -> 609 amp c10h12n5o7p + 609 diphosphate + 1827 phosphate + 1827 adp c10h12n5o10p2 + albumin | cytosol | - | 100768954 | -
r1093: Serpin Peptidase Inhibitor, Clade A (Alpha-1 Antiproteinase, Antitrypsin), Member 3 Protein Assembly | 16 l-argininium(1+) + 25 l-aspartate(1-) + 1692 atp c10h12n5o13p3 + 19 l-asparagine + 1692 h2o + 17 l-glutamine + 29 l-glutamate(1-) + 34 l-alanine + 16 l-proline + 14 l-methionine + 9 l-histidine + 30 l-serine + 16 glycine + 29 l-threonine + 3 l-cysteine + 20 l-isoleucine + 59 l-leucine + 26 l-lysinium(1+) + 25 l-phenylalanine + 3 l-tryptophan + 9 l-tyrosine + 24 l-valine -> 423 amp c10h12n5o7p + 423 diphosphate + 1269 phosphate + 1269 adp c10h12n5o10p2 + antichymotrypsin | cytosol | - | 100764848 | -
r1094: Serpin Peptidase Inhibitor, Clade A (Alpha-1 Antiproteinase, Antitrypsin), Member 1 Protein Assembly | 7 l-argininium(1+) + 24 l-aspartate(1-) + 1672 atp c10h12n5o13p3 + 19 l-asparagine + 1672 h2o + 18 l-glutamine + 32 l-glutamate(1-) + 26 l-alanine + 19 l-proline + 10 l-methionine + 13 l-histidine + 25 l-serine + 24 glycine + 30 l-threonine + 3 l-cysteine + 20 l-isoleucine + 51 l-leucine + 34 l-lysinium(1+) + 27 l-phenylalanine + 3 l-tryptophan + 6 l-tyrosine + 27 l-valine -> 418 amp c10h12n5o7p + 418 diphosphate + 1254 phosphate + 1254 adp c10h12n5o10p2 + antitrypsin | cytosol | - | 100761387 | -
r1095: Apolipoprotein B Protein Assembly | 150 l-argininium(1+) + 233 l-aspartate(1-) + 18244 atp c10h12n5o13p3 + 247 l-asparagine + 18244 h2o + 230 l-glutamine + 298 l-glutamate(1-) + 275 l-alanine + 171 l-proline + 79 l-methionine + 115 l-histidine + 392 l-serine + 207 glycine + 300 l-threonine + 25 l-cysteine + 285 l-isoleucine + 533 l-leucine + 357 l-lysinium(1+) + 224 l-phenylalanine + 37 l-tryptophan + 151 l-tyrosine + 252 l-valine -> 4561 amp c10h12n5o7p + 4561 diphosphate + 13683 phosphate + 13683 adp c10h12n5o10p2 + apob100 | cytosol | - | 100762698 | -
r1096: NADH Dehydrogenase (Ubiquinone) 1, AlphaBeta Subcomplex, 1 Protein Assembly | 9 l-argininium(1+) + 8 l-aspartate(1-) + 496 atp c10h12n5o13p3 + l-asparagine + 496 h2o + 7 l-glutamine + 5 l-glutamate(1-) + 11 l-alanine + 9 l-proline + 5 l-methionine + l-histidine + 8 l-serine + 6 glycine + 6 l-threonine + 2 l-cysteine + 4 l-isoleucine + 20 l-leucine + 4 l-lysinium(1+) + 3 l-phenylalanine + 4 l-tyrosine + 11 l-valine -> 124 amp c10h12n5o7p + 124 diphosphate + 372 phosphate + 372 adp c10h12n5o10p2 + apoprotein | cytosol | - | 100765100 | -
r1097: Acp Protein Assembly | 3 l-alanine + 3 glycine + l-asparagine + 348 h2o + 13 l-aspartate(1-) + 9 l-glutamate(1-) + l-argininium(1+) + 5 l-proline + 348 atp c10h12n5o13p3 + 3 l-glutamine + 3 l-serine + l-threonine + l-cysteine + 5 l-methionine + 3 l-phenylalanine + 4 l-tyrosine + 8 l-isoleucine + 10 l-leucine + 7 l-lysinium(1+) + 6 l-valine + l-histidine -> 261 adp c10h12n5o10p2 + 261 phosphate + 87 amp c10h12n5o7p + 87 diphosphate + mitoapo-acp | mitochondrion | - | 100765100 | -
r1098: Apo-Cib Protein Assembly | 4 l-argininium(1+) + 4 l-aspartate(1-) + 332 atp c10h12n5o13p3 + l-asparagine + 332 h2o + 3 l-glutamine + 8 l-glutamate(1-) + 5 l-alanine + 4 l-proline + 2 l-methionine + 9 l-serine + 3 glycine + 3 l-threonine + 4 l-isoleucine + 12 l-leucine + 9 l-lysinium(1+) + 4 l-phenylalanine + l-tryptophan + 7 l-valine -> 83 amp c10h12n5o7p + 83 diphosphate + 249 phosphate + 249 adp c10h12n5o10p2 + apoc1 | cytosol | - | 103159291 | -
r1099: Apo-Cii Protein Assembly | 2 l-argininium(1+) + 4 l-aspartate(1-) + 404 atp c10h12n5o13p3 + l-asparagine + 404 h2o + 8 l-glutamine + 8 l-glutamate(1-) + 7 l-alanine + 5 l-proline + 3 l-methionine + 9 l-serine + 5 glycine + 10 l-threonine + l-isoleucine + 15 l-leucine + 6 l-lysinium(1+) + 4 l-phenylalanine + l-tryptophan + 5 l-tyrosine + 7 l-valine -> 101 amp c10h12n5o7p + 101 diphosphate + 303 phosphate + 303 adp c10h12n5o10p2 + apoc2 | cytosol | - | 100774395 | -
r1100: Apo-Ciii Protein Assembly | 4 l-argininium(1+) + 7 l-aspartate(1-) + 396 atp c10h12n5o13p3 + 396 h2o + 6 l-glutamine + 5 l-glutamate(1-) + 15 l-alanine + 3 l-proline + 3 l-methionine + l-histidine + 12 l-serine + 3 glycine + 5 l-threonine + 11 l-leucine + 6 l-lysinium(1+) + 4 l-phenylalanine + 3 l-tryptophan + 2 l-tyrosine + 9 l-valine -> 99 amp c10h12n5o7p + 99 diphosphate + 297 phosphate + 297 adp c10h12n5o10p2 + apoc3 | cytosol | - | 100774705 | -
r1101: Fibrinogen Alpha Chain Protein Assembly | 134 l-argininium(1+) + 176 l-aspartate(1-) + 10696 atp c10h12n5o13p3 + 138 l-asparagine + 10696 h2o + 110 l-glutamine + 186 l-glutamate(1-) + 134 l-alanine + 114 l-proline + 48 l-methionine + 62 l-histidine + 278 l-serine + 262 glycine + 182 l-threonine + 48 l-cysteine + 104 l-isoleucine + 166 l-leucine + 154 l-lysinium(1+) + 98 l-phenylalanine + 60 l-tryptophan + 98 l-tyrosine + 122 l-valine -> 2674 amp c10h12n5o7p + 2674 diphosphate + 8022 phosphate + 8022 adp c10h12n5o10p2 + fibrinogen | cytosol | - | 100770138 | -
r1103: Plasminogen Protein Assembly | 42 l-argininium(1+) + 36 l-aspartate(1-) + 3240 atp c10h12n5o13p3 + 40 l-asparagine + 3240 h2o + 31 l-glutamine + 56 l-glutamate(1-) + 37 l-alanine + 69 l-proline + 11 l-methionine + 24 l-histidine + 56 l-serine + 62 glycine + 61 l-threonine + 48 l-cysteine + 22 l-isoleucine + 48 l-leucine + 49 l-lysinium(1+) + 21 l-phenylalanine + 19 l-tryptophan + 30 l-tyrosine + 48 l-valine -> 810 amp c10h12n5o7p + 810 diphosphate + 2430 phosphate + 2430 adp c10h12n5o10p2 + plasminogen | cytosol | - | 100761455 | -
r1104: Prothrombin Protein Assembly | 44 l-argininium(1+) + 35 l-aspartate(1-) + 2488 atp c10h12n5o13p3 + 25 l-asparagine + 2488 h2o + 26 l-glutamine + 51 l-glutamate(1-) + 42 l-alanine + 33 l-proline + 9 l-methionine + 13 l-histidine + 38 l-serine + 49 glycine + 36 l-threonine + 26 l-cysteine + 22 l-isoleucine + 51 l-leucine + 29 l-lysinium(1+) + 21 l-phenylalanine + 14 l-tryptophan + 21 l-tyrosine + 37 l-valine -> 622 amp c10h12n5o7p + 622 diphosphate + 1866 phosphate + 1866 adp c10h12n5o10p2 + prothrombin | cytosol | - | 100754947 | -
r1105: T9 Protein Assembly | 27 l-argininium(1+) + 45 l-aspartate(1-) + 2792 atp c10h12n5o13p3 + 34 l-asparagine + 2792 h2o + 17 l-glutamine + 42 l-glutamate(1-) + 61 l-alanine + 32 l-proline + 10 l-methionine + 19 l-histidine + 41 l-serine + 52 glycine + 30 l-threonine + 40 l-cysteine + 15 l-isoleucine + 65 l-leucine + 58 l-lysinium(1+) + 28 l-phenylalanine + 8 l-tryptophan + 26 l-tyrosine + 48 l-valine -> 698 amp c10h12n5o7p + 698 diphosphate + 2094 phosphate + 2094 adp c10h12n5o10p2 + apotransferin | cytosol | - | 100689395 | -
r1112: Apo-E Protein Assembly | 34 l-argininium(1+) + 11 l-aspartate(1-) + 1268 atp c10h12n5o13p3 + l-asparagine + 1268 h2o + 32 l-glutamine + 40 l-glutamate(1-) + 39 l-alanine + 8 l-proline + 8 l-methionine + 2 l-histidine + 14 l-serine + 18 glycine + 12 l-threonine + 2 l-cysteine + 2 l-isoleucine + 41 l-leucine + 13 l-lysinium(1+) + 4 l-phenylalanine + 8 l-tryptophan + 4 l-tyrosine + 24 l-valine -> 317 amp c10h12n5o7p + 317 diphosphate + 951 phosphate + 951 adp c10h12n5o10p2 + apoe | cytosol | - | 100773810 | -
r1293: Adf Protein Assembly | 7 l-aspartate(1-) + 420 atp c10h12n5o13p3 + 3 l-asparagine + 420 h2o + 5 l-glutamine + 10 l-glutamate(1-) + 8 l-alanine + 3 l-proline + 3 l-methionine + l-histidine + 7 l-serine + 5 glycine + 4 l-threonine + 5 l-cysteine + 4 l-isoleucine + 6 l-leucine + 12 l-lysinium(1+) + 9 l-phenylalanine + l-tryptophan + l-tyrosine + 11 l-valine -> 105 amp c10h12n5o7p + 105 diphosphate + 315 phosphate + 315 adp c10h12n5o10p2 + reduced thioredoxin | cytosol | - | 100758292 | -
r1294: Mtrx Protein Assembly | 9 l-argininium(1+) + 12 l-aspartate(1-) + 664 atp c10h12n5o13p3 + 4 l-asparagine + 664 h2o + 10 l-glutamine + 6 l-glutamate(1-) + 11 l-alanine + 12 l-proline + 4 l-methionine + 3 l-histidine + 8 l-serine + 10 glycine + 12 l-threonine + 3 l-cysteine + 9 l-isoleucine + 15 l-leucine + 11 l-lysinium(1+) + 6 l-phenylalanine + 2 l-tryptophan + 2 l-tyrosine + 17 l-valine -> 166 amp c10h12n5o7p + 166 diphosphate + 498 phosphate + 498 adp c10h12n5o10p2 + reduced thioredoxin | cytosol | - | 100771270 | -
r1402: Glycogenin Protein Assembly | 12 l-argininium(1+) + 26 l-aspartate(1-) + 1400 atp c10h12n5o13p3 + 12 l-asparagine + 1400 h2o + 14 l-glutamine + 15 l-glutamate(1-) + 22 l-alanine + 15 l-proline + 8 l-methionine + 9 l-histidine + 31 l-serine + 18 glycine + 25 l-threonine + 6 l-cysteine + 12 l-isoleucine + 39 l-leucine + 18 l-lysinium(1+) + 20 l-phenylalanine + 7 l-tryptophan + 13 l-tyrosine + 28 l-valine -> 350 amp c10h12n5o7p + 350 diphosphate + 1050 phosphate + 1050 adp c10h12n5o10p2 + primed glycogenin (glycogenin-8[1,4-glc]) | cytosol | - | 100751671 | -
epo_translation: Epo translation | 13 l-argininium(1+) [cytosol] + 6 l-aspartate(1-) [cytosol] + 194 atp c10h12n5o13p3 [cytosol] + 6 l-asparagine [cytosol] + 194 h2o [cytosol] + 7 l-glutamine [cytosol] + 13 l-glutamate(1-) [cytosol] + 20 l-alanine [cytosol] + 11 l-proline [cytosol] + 2 l-methionine [cytosol] + 3 l-histidine [cytosol] + 12 l-serine [cytosol] + 12 glycine [cytosol] + 11 l-threonine [cytosol] + 5 l-cysteine [cytosol] + 5 l-isoleucine [cytosol] + 33 l-leucine [cytosol] + 8 l-lysinium(1+) [cytosol] + 4 l-phenylalanine [cytosol] + 5 l-tryptophan [cytosol] + 4 l-tyrosine [cytosol] + 13 l-valine [cytosol] + 385 gtp c10h12n5o14p3 [cytosol] -> 193 amp c10h12n5o7p [cytosol] + 386 H+ [cytosol] + 193 diphosphate [cytosol] + 386 phosphate [cytosol] + adp c10h12n5o10p2 [cytosol] + 385 gdp c10h12n5o11p2 [cytosol] + Erythropoietin (EPO) Im [endoplasmic reticulum] | several | - | - | -
epo_processing: Epo processing | h2o [Golgi apparatus] + 0.08925 s3lnl3fn3m2masn [Golgi apparatus] + 0.65535 s4lndl4fn4m2masn [Golgi apparatus] + 0.11565 s4lndl4n4m2masn [Golgi apparatus] + 0.0816 s4lncl4fn4m2masn [Golgi apparatus] + 0.0144 s4lncl4n4m2masn [Golgi apparatus] + 0.0816 s4lnbl4fn4m2masn [Golgi apparatus] + 0.0144 s4lnbl4n4m2masn [Golgi apparatus] + 0.3366 s4l2n2cdl4fn4m2masn [Golgi apparatus] + 0.0594 s4l2n2cdl4n4m2masn [Golgi apparatus] + 0.08415 s4l2n2bdl4fn4m2masn [Golgi apparatus] + 0.01485 s4l2n2bdl4n4m2masn [Golgi apparatus] + 0.11985 s4l3n3l4fn4m2masn [Golgi apparatus] + 0.02115 s4l3n3l4n4m2masn [Golgi apparatus] + 0.0063 de-fuc form of pa6 [Golgi apparatus] + 0.01575 s3l3n3m2masn [Golgi apparatus] + 0.02925 s3l3n3rm2masn [Golgi apparatus] + 0.08925 s3l3fn3m2masn [Golgi apparatus] + 0.16575 s3l3fn3rm2masn [Golgi apparatus] + 0.8109 s4l4fn4m2masn [Golgi apparatus] + 0.01575 s3lnl3n3m2masn [Golgi apparatus] + 0.1431 s4l4n4m2masn [Golgi apparatus] + 0.0357 pa6 [Golgi apparatus] + dst antigen g [Golgi apparatus] + Erythropoietin (EPO) Im [endoplasmic reticulum] -> Erythropoietin (EPO) [Golgi apparatus] + TRNA charged with amino acids for peptide synthesis [cytosol] | several | - | - | -
igg_hc: Igg hc | 8 l-argininium(1+) [cytosol] + 17 l-aspartate(1-) [cytosol] + 452 atp c10h12n5o13p3 [cytosol] + 19 l-asparagine [cytosol] + 901 h2o [cytosol] + 18 l-glutamine [cytosol] + 20 l-glutamate(1-) [cytosol] + 24 l-alanine [cytosol] + 35 l-proline [cytosol] + 5 l-methionine [cytosol] + 10 l-histidine [cytosol] + 53 l-serine [cytosol] + 31 glycine [cytosol] + 38 l-threonine [cytosol] + 11 l-cysteine [cytosol] + 7 l-isoleucine [cytosol] + 32 l-leucine [cytosol] + 36 l-lysinium(1+) [cytosol] + 13 l-phenylalanine [cytosol] + 9 l-tryptophan [cytosol] + 22 l-tyrosine [cytosol] + 43 l-valine [cytosol] + 900 gtp c10h12n5o14p3 [cytosol] -> 451 amp c10h12n5o7p [cytosol] + 901 H+ [cytosol] + 451 diphosphate [cytosol] + 901 phosphate [cytosol] + adp c10h12n5o10p2 [cytosol] + 900 gdp c10h12n5o11p2 [cytosol] + IgG Heavy Chain [endoplasmic reticulum] | several | - | - | -
igg_formation: Igg formation | 0.161 (n-acetyl-d-glucosaminyl-(alpha-d-mannosyl)2-beta-d-mannosyl-diacetylchitobiosyl)-l-asparagine (protein) [Golgi apparatus] + 0.39 fnm2masn [Golgi apparatus] + 0.528 n4-{n-acetyl-beta-d-glucosaminyl-(1,2)-alpha-d-mannosyl-(1,3)-[n-acetyl-beta-d-glucosaminyl-(1,2)-alpha-d-mannosyl-(1,6)]-beta-d-mannosyl-(1,4)-n-acetyl-beta-d-glucosaminyl-(1,4)-[alpha-l-fucosyl-(1,6)]-n-acetyl-beta-d-glucosaminyl}asparagine [Golgi apparatus] + 0.115 {[galactosyl-(1,4)-n-acetyl-glucosaminyl-(1,2)-mannosyl-(1,3)-],[n-acetyl-glucosaminyl-(1,2)-mannosyl-(1,6)-]mannosyl-(1,4)-n-acetyl-glucosaminyl-(1,4)-[fucosyl-(1,6)]-n-acetyl-glucosaminyl}asparagine [Golgi apparatus] + 0.632 lfn2m2masn [Golgi apparatus] + 0.126 lfnm2masn [Golgi apparatus] + 0.023 lnm2masn [Golgi apparatus] + 0.023 keratan sulfate i biosynthesis, precursor 1 [Golgi apparatus] + 2 IgG Heavy Chain [endoplasmic reticulum] + 2 IgG Light Chain [endoplasmic reticulum] -> IgG [Golgi apparatus] | several | - | - | -
igg_lc: Igg lc | 6 l-argininium(1+) [cytosol] + 6 l-aspartate(1-) [cytosol] + 214 atp c10h12n5o13p3 [cytosol] + 7 l-asparagine [cytosol] + 425 h2o [cytosol] + 12 l-glutamine [cytosol] + 11 l-glutamate(1-) [cytosol] + 15 l-alanine [cytosol] + 13 l-proline [cytosol] + l-methionine [cytosol] + 3 l-histidine [cytosol] + 35 l-serine [cytosol] + 13 glycine [cytosol] + 17 l-threonine [cytosol] + 5 l-cysteine [cytosol] + 7 l-isoleucine [cytosol] + 13 l-leucine [cytosol] + 13 l-lysinium(1+) [cytosol] + 7 l-phenylalanine [cytosol] + 4 l-tryptophan [cytosol] + 9 l-tyrosine [cytosol] + 16 l-valine [cytosol] + 424 gtp c10h12n5o14p3 [cytosol] -> 213 amp c10h12n5o7p [cytosol] + 425 H+ [cytosol] + 213 diphosphate [cytosol] + 425 phosphate [cytosol] + adp c10h12n5o10p2 [cytosol] + 424 gdp c10h12n5o11p2 [cytosol] + IgG Light Chain [endoplasmic reticulum] | several | - | - | -
HMR_0031: Lipid droplet formation | 0.0024 1-alkyl 2-acylglycerol 3-phosphocholine + 0.005 chsterol c + 0.19 Diacylglycerol + 0.0014 lysophosphatidylethanolamine + 0.0016 1-phosphatidyl-1d-myo-inositol(1-) + 0.0092 phosphatidylcholine + 0.0034 phosphatidylethanolamine + 0.0002 phosphatidylserine + 0.0004 sphingomyelin betaine + 0.34 cholesterol ester + 0.44 triacylglycerol-ld-pool + 0.0006 lysophosphatidylcholine + 0.005 r total 2 position + 0.0008 1-alkenyl 2-acylglycerol 3-phosphoethanolamine plasmalogen -> lipid-droplet | cytosol | - | 100758170 or 100762028 or 100756213 or 100768515 or 100761885 or 100755147 or 100763404 or 100771223 | -
HMR_0032: Lipid droplet degradation | lipid-droplet -> 0.0024 1-alkyl 2-acylglycerol 3-phosphocholine + 0.005 chsterol c + 0.19 Diacylglycerol + 0.0014 lysophosphatidylethanolamine + 0.0016 1-phosphatidyl-1d-myo-inositol(1-) + 0.0092 phosphatidylcholine + 0.0034 phosphatidylethanolamine + 0.0002 phosphatidylserine + 0.0004 sphingomyelin betaine + 0.34 cholesterol ester + 0.44 triacylglycerol-ld-pool + 0.0006 lysophosphatidylcholine + 0.005 r total 2 position + 0.0008 1-alkenyl 2-acylglycerol 3-phosphoethanolamine plasmalogen | cytosol | - | 100768997 or 100767097 or 100760812 or 100760810 or 100774547 or 100761524 | -

Genes: 100751120, 100772590, 100755419, 100768750, 100758170, 100762028, 100756213, 100768515, 100761885, 100755147, 100763404, 100771223, 100768997, 100767097, 100760812, 100760810, 100774547, 100761524, 100768954, 100764848, 100761387, 100762698, 100765100, 103159291, 100774395, 100774705, 100770138, 100761455, 100754947, 100689395, 100773810, 100758292, 100771270, 100751671